# Cardiolipin Biosynthesis CL(12:0/16:1(11Z)/16:1(9Z)/16:1(11Z)) (PW007308)

Organism: Saccharomyces cerevisiae S288C
Source: YMDB

## Reactions of these enzymes among the pathway's metabolites
1. PA(12:0/16:1(11Z)) + Hydrogen Ion + Cytidine triphosphate => Pyrophosphate + CDP-DG(12:0/16:1(11Z)); enzyme: Phosphatidate cytidylyltransferase (CDS1), Phosphatidate cytidylyltransferase, mitochondrial (TAM41)
2. CDP-DG(12:0/16:1(11Z)) + Glycerol 3-phosphate => PGP(16:0/16:0) + Hydrogen Ion + Cytidine monophosphate; enzyme: CDP-diacylglycerol--glycerol-3-phosphate 3-phosphatidyltransferase (PGS1)
3. PGP(16:0/16:0) + water => phosphate + PG(16:0/16:0); enzyme: Phosphatidylglycerophosphatase GEP4, mitochondrial (GEP4)
4. PG(16:0/16:0) + CDP-DG(16:1(9Z)/16:1(11Z)) => Cytidine monophosphate + Hydrogen Ion + CL(12:0/16:1(11Z)/16:1(9Z)/16:1(11Z)); enzyme: Cardiolipin synthase (CRD1)
5. CL(12:0/16:1(11Z)/16:1(9Z)/16:1(11Z)) => 1-MLCL(0:0/16:0/16:0/16:0); enzyme: Cld1p (N1P9W4)
6. 2-MLCL(16:0/16:0/16:0/0:0) => CL(12:0/16:1(11Z)/16:1(9Z)/16:1(11Z)); enzyme: Taz1p (N1NWI7)

## Proteins
Probable 1-acyl-sn-glycerol-3-phosphate acyltransferase (SLC1, YDL052C, P33333); Glycerol-3-phosphate O-acyltransferase 1 (GPT1, YBL011W, P32784); Glycerol-3-phosphate O-acyltransferase 2 (GPT2, YKR067W, P36148); Lysophospholipid acyltransferase (ALE1, YOR175C, Q08548); CDP-diacylglycerol--glycerol-3-phosphate 3-phosphatidyltransferase (PGS1, YCL004W, P25578); Phosphatidate cytidylyltransferase (CDS1, YBR029C, P38221); Cardiolipin synthase (CRD1, YDL142C, Q07560); Lipase 5 (TGL5, YOR081C, Q12043); Lipase 4 (TGL4, YKR089C, P36165); Phosphatidylglycerophosphatase GEP4, mitochondrial (GEP4, YHR100C, P38812); Taz1p (N1NWI7); Cld1p (N1P9W4); Mitochondrial distribution and morphology protein 35 (MDM35, YKL053C-A, O60200); Mitochondrial distribution and morphology protein 10 (MDM10, YAL010C, P18409); Maintenance of mitochondrial morphology protein 1 (MMM1, YLL006W, P41800); Mitochondrial distribution and morphology protein 34 (MDM34, YGL219C, P53083); Phosphatidate cytidylyltransferase, mitochondrial (TAM41, YGR046W, P53230); Protein UPS1, mitochondrial (UPS1, YLR193C, Q05776); Lysophosphatidic acid:oleoyl-CoA acyltransferase 1 (LOA1, YPR139C, Q06508); Mitochondrial distribution and morphology protein 12 (MDM12, YOL009C, Q92328)

## Metabolites
Coenzyme A; Glycerol 3-phosphate; Pyrophosphate; LPA(16:0/0:0); Cytidine triphosphate; Palmityl-CoA; Dihydroxyacetone phosphate; Cytidine monophosphate; NADPH; NADP; hexadec-2-enoyl-CoA; palmitoyl-CoA; hydron; water; phosphate; PA(16:0/16:1(9Z)); CL(12:0/16:1(11Z)/16:1(9Z)/16:1(11Z)); 1-MLCL(0:0/16:0/16:0/16:0); 2-MLCL(16:0/16:0/16:0/0:0); CDP-DG(12:0/16:1(11Z)); CDP-DG(16:1(9Z)/16:1(11Z)); PA(12:0/16:1(11Z)); PGP(16:0/16:0); PG(16:0/16:0); Glycerone phosphate